One subsystem of SRR9275516.asm1 (Gibbons-Lab/2021_microbiome_course_data), a genome-scale metabolic model of an organism or community that the file does not name: 4 reactions and 2 genes.
The model file names no subsystems; reactions are grouped by the subsystem or pathway that their identifiers have in BiGG, VMH, KEGG or MetaCyc, so a group may be only a fragment of its pathway.

- Dehydroglycine + H2O + H+ -> Glyoxylate + Ammonium in the cytosol. Dehydroglycine Hydratase, spontaneous (no gene).
- Glyoxylate + H+ + NADH -> Glycolate + NAD+ in the cytosol. Glycolate dehydrogenase (NAD) (EC 1.1.1.26, 1.1.1.29, 1.1.1.79), encoded by k141_13_195.
- Glyoxylate + H+ + NADPH -> Glycolate + NADP+ in the cytosol. Glycolate dehydrogenase (NADP) (EC 1.1.1.79), encoded by k141_13_195.
- ATP + (R)-Glycerate -> 3-Phospho-D-glycerate + ADP + H+ in the cytosol. Glycerate kinase (EC 2.7.1.31), encoded by k141_11_12.

Genes: k141_11_12, k141_13_195

Subsystem: Glyoxylate Metabolism